One subsystem of SRR9275402.asm1 (Gibbons-Lab/2021_microbiome_course_data), a genome-scale metabolic model of an organism or community that the file does not name: 10 reactions and 10 genes.
The model file names no subsystems; reactions are grouped by the subsystem or pathway that their identifiers have in BiGG, VMH, KEGG or MetaCyc, so a group may be only a fragment of its pathway.

1. ALAS
   Glycine + H+ + Succinyl-CoA <-> 5-Amino-4-oxopentanoate + CO2 + Coenzyme A  (cytosol)

2. CHOLD3
   Choline + Nicotinamide adenine dinucleotide phosphate -> Betaine aldehyde + H+ + Nicotinamide adenine dinucleotide phosphate - reduced  (cytosol)
   Genes: k141_166_69

3. Betaine-aldehyde dehydrogenase, EC 1.2.1.8
   Betaine aldehyde + H2O + Nicotinamide adenine dinucleotide -> Glycine betaine + 2 H+ + Nicotinamide adenine dinucleotide - reduced  (cytosol)
   Genes: k141_372_295

4. DABAAT, EC 2.6.1.76
   L-2,4-Diaminobutanoate + 2-Oxoglutarate + H+ -> L-Aspartate 4-semialdehyde + L-Glutamate  (cytosol)
   Genes: k141_146_23

5. Glycine-cleavage complex, EC 1.4.4.2
   Glycine + H+ + Lipoylprotein S2X -> S Aminomethyldihydrolipoylprotein CH6NS2X + CO2  (cytosol)
   Genes: k141_138_67 or (k141_138_67 and k141_336_10) or (k141_138_67 and k141_225_14 and k141_23_227)

6. 2-Oxobutanoate dehydrogenase, cytosolic
   2-Oxobutanoate + Coenzyme A + Nicotinamide adenine dinucleotide -> CO2 + Nicotinamide adenine dinucleotide - reduced + Propanoyl-CoA  (cytosol)
   Genes: k141_23_227

7. SERDA
   L-Serine -> 2-aminoprop-2-enoate + H2O + H+  (cytosol)
   Genes: k141_186_148

8. APDH
   2-aminoprop-2-enoate + H2O + H+ -> Ammonium + Pyruvate  (cytosol)

9. Serine racemase, EC 5.1.1.10, 5.1.1.18
   L-Serine <-> D-Serine  (cytosol)
   Genes: k141_372_319

10. L-serine ammonia-lyase, EC 4.3.1.15, 4.3.1.17, 4.3.1.19
   L-Serine -> H+ + Ammonia + Pyruvate  (cytosol)
   Genes: k141_289_48

Genes: k141_372_295, k141_166_69, k141_146_23, k141_138_67, k141_336_10, k141_225_14, k141_23_227, k141_186_148, k141_372_319, k141_289_48

Subsystem: Glycine, serine and threonine metabolism